Starch and sucrose metabolism in Lactobacillus paracasei subsp paracasei Lpp226
Subsystem of AGORA2 Lactobacillus paracasei subsp paracasei Lpp226, a genome-scale metabolic model of Lactobacillus paracasei subsp paracasei Lpp226, version 2.01. It holds 22 reactions and 29 genes.
Reactions are grouped by the subsystem they have in other AGORA2 strains.

reaction | equation | compartment | EC | gene rule | PMID
1,4-beta-D-Glucan glucohydrolase | cellobiose + Water → 2 D-glucose | cytoplasm | 3.2.1.21 | LPP226_RS08385 or LPP226_RS07685 or WP_003593085.1 or LPP226_RS12695 | -
beta-glucosidase (methyl-alpha-D-glucoside) | Water + alpha-Methyl-D-glucoside ⇌ D-glucose + methanol | cytoplasm | 3.2.1.21 | WP_003593085.1 or LPP226_RS12695 or LPP226_RS08385 or LPP226_RS07685 | -
beta-glucosidase | Water + beta-Methylglucoside ⇌ D-glucose + methanol | cytoplasm | 3.2.1.21 | WP_003593085.1 or LPP226_RS12695 or LPP226_RS08385 or LPP226_RS07685 | -
Maltose phosphorylase | Maltose + hydrogenphosphate ⇌ beta D-Glucose 1-phosphate + D-glucose | cytoplasm | 2.4.1.8 | LPP226_RS06010 and (LPP226_RS06010 or WP_016370673.1) | -
alpha,alpha-Trehalose:orthophosphate beta-D-glucosyltransferase | hydrogenphosphate + Trehalose ⇌ beta D-Glucose 1-phosphate + D-glucose | cytoplasm | 2.4.1.64 | LPP226_RS06010 and (WP_016370673.1 or LPP226_RS06010) | -
Sucrose:sucrose 1F-beta-D-fructosyltransferase | 2 Sucrose ⇌ 1F-beta-D-Fructosylsucrose + D-glucose | cytoplasm | - | WP_022671581.1 or LPP226_RS04205 or LPP226_RS10530 or WP_032761742.1 | -
Maltodextrin glucosidase (dextrin) | Dextrin + 5 Water → 6 D-glucose | cytoplasm | 3.2.1.20 | LPP226_RS10885 or LPP226_RS06020 | -
beta-fructofuranosidase | Water + Sucrose 6-phosphate → D-Fructose + D-Glucose 6-phosphate | cytoplasm | 3.2.1.26 | - | -
glycogen synthase (ADPGlc) | ADP alpha-D-glucoside(2-) → ADP + Glycogen + proton | cytoplasm | 2.4.1.21 | LPP226_RS00340 | -
glycogen phosphorylase | Glycogen + hydrogenphosphate → D-Glucose 1-phosphate | cytoplasm | - | WP_016389099.1 or LPP226_RS00345 | -
3 phospho D glyceroyl phosphate alpha D glucose 1 phosphate 6 phosphotransferase | 3-Phospho-D-glyceroyl phosphate + D-Glucose 1-phosphate → 3-Phospho-D-glycerate + Alpha-D-Glucose 1,6-bisphosphate | cytoplasm | - | LPP226_RS09745 | -
D Glucose 1 phosphate D glucose 1 phosphate 6 phosphotransferase irreversible | 2 D-Glucose 1-phosphate + proton → Alpha-D-Glucose 1,6-bisphosphate + D-glucose | cytoplasm | - | WP_003596400.1 | -
Isomaltose 6-alpha-D-glucanohydrolase | Water + Isomaltose, Brachiose → 2 D-glucose | cytoplasm | 3.2.1.10 | LPP226_RS10885 or LPP226_RS06020 | -
maltose-6-phosphate hydrolase | Water + Maltose 6-phosphate → D-Glucose 6-phosphate + D-glucose | cytoplasm | 3.2.1.122 | WP_016388771.1 or LPP226_RS10770 | -
Maltodextrin glucosidase (maltoheptaose) | Water + maltoheptaose → D-glucose + Maltohexaose | cytoplasm | 3.2.1.1 | LPP226_RS10885 or LPP226_RS06020 | -
Maltodextrin glucosidase (maltohexaose) | Water + Maltohexaose → D-glucose + maltopentaose | cytoplasm | 3.2.1.1 | LPP226_RS10885 or LPP226_RS06020 | -
Maltodextrin glucosidase (maltopentaose) | Water + maltopentaose → D-glucose + Maltotetraose | cytoplasm | 3.2.1.1 | LPP226_RS06020 or LPP226_RS10885 | -
Maltodextrin glucosidase (maltotetraose) | Water + Maltotetraose → D-glucose + maltotriose | cytoplasm | 3.2.1.1 | LPP226_RS06020 or LPP226_RS10885 | -
Maltodextrin Glucosidase (Maltotriose) | Water + maltotriose → D-glucose + Maltose | cytoplasm | 3.2.1.20 | LPP226_RS06020 or LPP226_RS10885 | -
Alpha-Glucosidase | Water + Maltose → 2 D-glucose | cytoplasm | 3.2.1.20 | LPP226_RS10885 or LPP226_RS06020 or WP_016372435.1 or WP_016382869.1 or WP_016388861.1 or LPP226_RS07515 or WP_012492067.1 or LPP226_RS08400 | -
maltose O-acetyltransferase | Acetyl-CoA + Maltose ⇌ Acetyl-maltose + Coenzyme A | cytoplasm | 2.3.1.79 | LPP226_RS03635 or WP_003568292.1 | -
trehalose-6-phosphate hydrolase | Water + alpha,alpha-Trehalose 6-phosphate → D-Glucose 6-phosphate + D-glucose | cytoplasm | 3.2.1.93 | LPP226_RS07525 or LPP226_RS12345 | -